# Metabolic pathways - Neisseria dentiae (part 1 of 6)
KEGG pathway ndn01100
Organism: Neisseria dentiae (Prokaryotes > Bacteria > Betaproteobacteria > Neisseria)
Projected from a reference pathway through KEGG orthologs, so not all of it need apply to this organism.
Class: Pathway map

[Fatty acid biosynthesis, elongation (module M00083, complete in this genome)]
Step 1: Acetyl-[acyl-carrier protein] + Malonyl-[acyl-carrier protein] <=> Acetoacetyl-[acp]. Acetyl-[acyl-carrier protein] + Malonyl-[acyl-carrier protein] <=> Acetoacetyl-[acp] + CO2 + Acyl-carrier protein (R04355, EC 2.3.1.179, 2.3.1.41). Catalysed by 3-oxoacyl-[acyl-carrier-protein] synthase I: H3L92_05530, H3L92_05555; 3-oxoacyl-[acyl-carrier-protein] synthase II: H3L92_05655, fabF (H3L92_10185).
Step 2: Acetoacetyl-[acp] <=> (3R)-3-Hydroxybutanoyl-[acyl-carrier protein]. (3R)-3-Hydroxybutanoyl-[acyl-carrier protein] + NADP+ <=> Acetoacetyl-[acp] + NADPH + H+ (R04533, EC 1.1.1.100). Catalysed by 3-oxoacyl-[acyl-carrier protein] reductase: fabG (H3L92_04565), fabG (H3L92_05650).
Step 3: (3R)-3-Hydroxybutanoyl-[acyl-carrier protein] <=> But-2-enoyl-[acyl-carrier protein]. (3R)-3-Hydroxybutanoyl-[acyl-carrier protein] <=> But-2-enoyl-[acyl-carrier protein] + H2O (R04428, EC 4.2.1.59). Catalysed by 3-hydroxyacyl-[acyl-carrier-protein] dehydratase: fabZ (H3L92_11925).
Step 4: But-2-enoyl-[acyl-carrier protein] <=> Butyryl-[acp]. Butyryl-[acp] + NAD+ <=> But-2-enoyl-[acyl-carrier protein] + NADH + H+ (R04429, EC 1.3.1.9). Catalysed by enoyl-[acyl-carrier protein] reductase I: fabI (H3L92_02630). Alternatively: Butyryl-[acp] + NADP+ <=> But-2-enoyl-[acyl-carrier protein] + NADPH + H+ (R04430, EC 1.3.1.10). Catalysed by enoyl-[acyl-carrier protein] reductase I: fabI.
Step 5: Butyryl-[acp] + Malonyl-[acyl-carrier protein] <=> 3-Oxohexanoyl-[acp]. Butyryl-[acp] + Malonyl-[acyl-carrier protein] <=> 3-Oxohexanoyl-[acp] + CO2 + Acyl-carrier protein (R04952, EC 2.3.1.179, 2.3.1.41). Catalysed by 3-oxoacyl-[acyl-carrier-protein] synthase I: H3L92_05530, H3L92_05555; 3-oxoacyl-[acyl-carrier-protein] synthase II: H3L92_05655, fabF.
Step 6: 3-Oxohexanoyl-[acp] <=> (3R)-3-Hydroxyhexanoyl-[acyl-carrier protein]. (3R)-3-Hydroxyhexanoyl-[acyl-carrier protein] + NADP+ <=> 3-Oxohexanoyl-[acp] + NADPH + H+ (R04953, EC 1.1.1.100). Catalysed by 3-oxoacyl-[acyl-carrier protein] reductase: fabG.
Step 7: (3R)-3-Hydroxyhexanoyl-[acyl-carrier protein] <=> trans-Hex-2-enoyl-[acp]. (3R)-3-Hydroxyhexanoyl-[acyl-carrier protein] <=> trans-Hex-2-enoyl-[acp] + H2O (R04954, EC 4.2.1.59). Catalysed by 3-hydroxyacyl-[acyl-carrier-protein] dehydratase: fabZ.
Step 8: trans-Hex-2-enoyl-[acp] <=> Hexanoyl-[acp]. Hexanoyl-[acp] + NAD+ <=> trans-Hex-2-enoyl-[acp] + NADH + H+ (R04955, EC 1.3.1.9). Catalysed by enoyl-[acyl-carrier protein] reductase I: fabI. Alternatively: Hexanoyl-[acp] + NADP+ <=> trans-Hex-2-enoyl-[acp] + NADPH + H+ (R04956, EC 1.3.1.10). Catalysed by enoyl-[acyl-carrier protein] reductase I: fabI.
Step 9: Hexanoyl-[acp] + Malonyl-[acyl-carrier protein] <=> 3-Oxooctanoyl-[acp]. Hexanoyl-[acp] + Malonyl-[acyl-carrier protein] <=> 3-Oxooctanoyl-[acp] + CO2 + Acyl-carrier protein (R04957, EC 2.3.1.179, 2.3.1.41). Catalysed by 3-oxoacyl-[acyl-carrier-protein] synthase I: H3L92_05530, H3L92_05555; 3-oxoacyl-[acyl-carrier-protein] synthase II: H3L92_05655, fabF.
Step 10: 3-Oxooctanoyl-[acp] <=> (3R)-3-Hydroxyoctanoyl-[acyl-carrier protein]. (3R)-3-Hydroxyoctanoyl-[acyl-carrier protein] + NADP+ <=> 3-Oxooctanoyl-[acp] + NADPH + H+ (R04536, EC 1.1.1.100). Catalysed by 3-oxoacyl-[acyl-carrier protein] reductase: fabG.
Step 11: (3R)-3-Hydroxyoctanoyl-[acyl-carrier protein] <=> trans-Oct-2-enoyl-[acp]. (3R)-3-Hydroxyoctanoyl-[acyl-carrier protein] <=> trans-Oct-2-enoyl-[acp] + H2O (R04537, EC 4.2.1.59). Catalysed by 3-hydroxyacyl-[acyl-carrier-protein] dehydratase: fabZ.
Step 12: trans-Oct-2-enoyl-[acp] <=> Octanoyl-[acp]. Octanoyl-[acp] + NAD+ <=> trans-Oct-2-enoyl-[acp] + NADH + H+ (R04958, EC 1.3.1.9). Catalysed by enoyl-[acyl-carrier protein] reductase I: fabI. Alternatively: Octanoyl-[acp] + NADP+ <=> trans-Oct-2-enoyl-[acp] + NADPH + H+ (R04959, EC 1.3.1.10). Catalysed by enoyl-[acyl-carrier protein] reductase I: fabI.
Step 13: Octanoyl-[acp] + Malonyl-[acyl-carrier protein] <=> 3-Oxodecanoyl-[acp]. Octanoyl-[acp] + Malonyl-[acyl-carrier protein] <=> 3-Oxodecanoyl-[acp] + CO2 + Acyl-carrier protein (R04960, EC 2.3.1.179, 2.3.1.41). Catalysed by 3-oxoacyl-[acyl-carrier-protein] synthase I: H3L92_05530, H3L92_05555; 3-oxoacyl-[acyl-carrier-protein] synthase II: H3L92_05655, fabF.
Step 14: 3-Oxodecanoyl-[acp] <=> (3R)-3-Hydroxydecanoyl-[acyl-carrier protein]. (3R)-3-Hydroxydecanoyl-[acyl-carrier protein] + NADP+ <=> 3-Oxodecanoyl-[acp] + NADPH (R04534, EC 1.1.1.100). Catalysed by 3-oxoacyl-[acyl-carrier protein] reductase: fabG.
Step 15: (3R)-3-Hydroxydecanoyl-[acyl-carrier protein] <=> trans-Dec-2-enoyl-[acp]. (3R)-3-Hydroxydecanoyl-[acyl-carrier protein] <=> trans-Dec-2-enoyl-[acp] + H2O (R04535, EC 4.2.1.59). Catalysed by 3-hydroxyacyl-[acyl-carrier-protein] dehydratase: fabZ.
Step 16: trans-Dec-2-enoyl-[acp] <=> Decanoyl-[acp]. Decanoyl-[acp] + NAD+ <=> trans-Dec-2-enoyl-[acp] + NADH + H+ (R04961, EC 1.3.1.9). Catalysed by enoyl-[acyl-carrier protein] reductase I: fabI. Alternatively: Decanoyl-[acp] + NADP+ <=> trans-Dec-2-enoyl-[acp] + NADPH + H+ (R04962, EC 1.3.1.10). Catalysed by enoyl-[acyl-carrier protein] reductase I: fabI.
Step 17: Decanoyl-[acp] + Malonyl-[acyl-carrier protein] <=> 3-Oxododecanoyl-[acp]. Decanoyl-[acp] + Malonyl-[acyl-carrier protein] <=> 3-Oxododecanoyl-[acp] + CO2 + Acyl-carrier protein (R04963, EC 2.3.1.179, 2.3.1.41). Catalysed by 3-oxoacyl-[acyl-carrier-protein] synthase I: H3L92_05530, H3L92_05555; 3-oxoacyl-[acyl-carrier-protein] synthase II: H3L92_05655, fabF.
Step 18: 3-Oxododecanoyl-[acp] <=> (3R)-3-Hydroxydodecanoyl-[acyl-carrier protein]. (3R)-3-Hydroxydodecanoyl-[acyl-carrier protein] + NADP+ <=> 3-Oxododecanoyl-[acp] + NADPH + H+ (R04964, EC 1.1.1.100). Catalysed by 3-oxoacyl-[acyl-carrier protein] reductase: fabG.
Step 19: (3R)-3-Hydroxydodecanoyl-[acyl-carrier protein] <=> trans-Dodec-2-enoyl-[acp]. (3R)-3-Hydroxydodecanoyl-[acyl-carrier protein] <=> trans-Dodec-2-enoyl-[acp] + H2O (R04965, EC 4.2.1.59). Catalysed by 3-hydroxyacyl-[acyl-carrier-protein] dehydratase: fabZ.
Step 20: trans-Dodec-2-enoyl-[acp] <=> Dodecanoyl-[acyl-carrier protein]. Dodecanoyl-[acyl-carrier protein] + NAD+ <=> trans-Dodec-2-enoyl-[acp] + NADH + H+ (R04724, EC 1.3.1.9). Catalysed by enoyl-[acyl-carrier protein] reductase I: fabI. Alternatively: Dodecanoyl-[acyl-carrier protein] + NADP+ <=> trans-Dodec-2-enoyl-[acp] + NADPH + H+ (R04725, EC 1.3.1.10). Catalysed by enoyl-[acyl-carrier protein] reductase I: fabI.
Step 21: Dodecanoyl-[acyl-carrier protein] + Malonyl-[acyl-carrier protein] <=> 3-Oxotetradecanoyl-[acp]. Dodecanoyl-[acyl-carrier protein] + Malonyl-[acyl-carrier protein] <=> 3-Oxotetradecanoyl-[acp] + CO2 + Acyl-carrier protein (R04726, EC 2.3.1.179, 2.3.1.41). Catalysed by 3-oxoacyl-[acyl-carrier-protein] synthase I: H3L92_05530, H3L92_05555; 3-oxoacyl-[acyl-carrier-protein] synthase II: H3L92_05655, fabF.
Step 22: 3-Oxotetradecanoyl-[acp] <=> (3R)-3-Hydroxytetradecanoyl-[acyl-carrier protein]. (3R)-3-Hydroxytetradecanoyl-[acyl-carrier protein] + NADP+ <=> 3-Oxotetradecanoyl-[acp] + NADPH + H+ (R04566, EC 1.1.1.100). Catalysed by 3-oxoacyl-[acyl-carrier protein] reductase: fabG.
Step 23: (3R)-3-Hydroxytetradecanoyl-[acyl-carrier protein] <=> trans-Tetradec-2-enoyl-[acp]. (3R)-3-Hydroxytetradecanoyl-[acyl-carrier protein] <=> trans-Tetradec-2-enoyl-[acp] + H2O (R04568, EC 4.2.1.59). Catalysed by 3-hydroxyacyl-[acyl-carrier-protein] dehydratase: fabZ.
Step 24: trans-Tetradec-2-enoyl-[acp] <=> Tetradecanoyl-[acp]. Tetradecanoyl-[acp] + NAD+ <=> trans-Tetradec-2-enoyl-[acp] + NADH + H+ (R04966, EC 1.3.1.9). Catalysed by enoyl-[acyl-carrier protein] reductase I: fabI. Alternatively: Tetradecanoyl-[acp] + NADP+ <=> trans-Tetradec-2-enoyl-[acp] + NADPH + H+ (R04967, EC 1.3.1.10). Catalysed by enoyl-[acyl-carrier protein] reductase I: fabI.
Step 25: Tetradecanoyl-[acp] + Malonyl-[acyl-carrier protein] <=> 3-Oxohexadecanoyl-[acp]. Tetradecanoyl-[acp] + Malonyl-[acyl-carrier protein] <=> 3-Oxohexadecanoyl-[acp] + CO2 + Acyl-carrier protein (R04968, EC 2.3.1.179, 2.3.1.41). Catalysed by 3-oxoacyl-[acyl-carrier-protein] synthase I: H3L92_05530, H3L92_05555; 3-oxoacyl-[acyl-carrier-protein] synthase II: H3L92_05655, fabF.
Step 26: 3-Oxohexadecanoyl-[acp] <=> (3R)-3-Hydroxypalmitoyl-[acyl-carrier protein]. (3R)-3-Hydroxypalmitoyl-[acyl-carrier protein] + NADP+ <=> 3-Oxohexadecanoyl-[acp] + NADPH + H+ (R04543, EC 1.1.1.100). Catalysed by 3-oxoacyl-[acyl-carrier protein] reductase: fabG.
Step 27: (3R)-3-Hydroxypalmitoyl-[acyl-carrier protein] <=> trans-Hexadec-2-enoyl-[acp]. (3R)-3-Hydroxypalmitoyl-[acyl-carrier protein] <=> trans-Hexadec-2-enoyl-[acp] + H2O (R04544, EC 4.2.1.59). Catalysed by 3-hydroxyacyl-[acyl-carrier-protein] dehydratase: fabZ.
Step 28: trans-Hexadec-2-enoyl-[acp] <=> Hexadecanoyl-[acp]. Hexadecanoyl-[acp] + NAD+ <=> trans-Hexadec-2-enoyl-[acp] + NADH + H+ (R04969, EC 1.3.1.9). Catalysed by enoyl-[acyl-carrier protein] reductase I: fabI. Alternatively: Hexadecanoyl-[acp] + NADP+ <=> trans-Hexadec-2-enoyl-[acp] + NADPH + H+ (R04970, EC 1.3.1.10). Catalysed by enoyl-[acyl-carrier protein] reductase I: fabI.

[Tetrahydrofolate biosynthesis, GTP => THF (module M00126, complete in this genome)]
Step 1: GTP <=> Formamidopyrimidine nucleoside triphosphate. GTP + H2O <=> Formamidopyrimidine nucleoside triphosphate (R00428, EC 3.5.4.16). Catalysed by GTP cyclohydrolase IB: H3L92_02925.
Step 2: Formamidopyrimidine nucleoside triphosphate <=> 2,5-Diaminopyrimidine nucleoside triphosphate. Formamidopyrimidine nucleoside triphosphate + H2O <=> 2,5-Diaminopyrimidine nucleoside triphosphate + Formate (R05046, EC 3.5.4.16). Catalysed by GTP cyclohydrolase IB: H3L92_02925.
Step 3: 2,5-Diaminopyrimidine nucleoside triphosphate <=> 2,5-Diamino-6-(5'-triphosphoryl-3',4'-trihydroxy-2'-oxopentyl)-amino-4-oxopyrimidine (R05048, EC 3.5.4.16). Catalysed by GTP cyclohydrolase IB: H3L92_02925.
Step 4: 2,5-Diamino-6-(5'-triphosphoryl-3',4'-trihydroxy-2'-oxopentyl)-amino-4-oxopyrimidine <=> 7,8-Dihydroneopterin 3'-triphosphate. 7,8-Dihydroneopterin 3'-triphosphate + H2O <=> 2,5-Diamino-6-(5'-triphosphoryl-3',4'-trihydroxy-2'-oxopentyl)-amino-4-oxopyrimidine (R04639, EC 3.5.4.16). Catalysed by GTP cyclohydrolase IB: H3L92_02925.
Step 5: 7,8-Dihydroneopterin 3'-triphosphate <=> Dihydroneopterin phosphate. 7,8-Dihydroneopterin 3'-triphosphate + H2O <=> Dihydroneopterin phosphate + Diphosphate (R04638, EC 3.6.1.67). Catalysed by dihydroneopterin triphosphate diphosphatase: nudB (H3L92_04620).
Step 6: Dihydroneopterin phosphate <=> 7,8-Dihydroneopterin. Reaction R04621. No gene is listed for this step.
Step 7: 7,8-Dihydroneopterin <=> 6-(Hydroxymethyl)-7,8-dihydropterin. 7,8-Dihydroneopterin <=> Glycolaldehyde + 6-(Hydroxymethyl)-7,8-dihydropterin (R03504, EC 4.1.2.25). Catalysed by 7,8-dihydroneopterin aldolase/epimerase/oxygenase: folB (H3L92_04425).
Step 8: 6-(Hydroxymethyl)-7,8-dihydropterin <=> 6-Hydroxymethyl-7,8-dihydropterin diphosphate. ATP + 6-(Hydroxymethyl)-7,8-dihydropterin <=> AMP + 6-Hydroxymethyl-7,8-dihydropterin diphosphate (R03503, EC 2.7.6.3). Catalysed by 2-amino-4-hydroxy-6-hydroxymethyldihydropteridine diphosphokinase: folK (H3L92_07965).
Step 9: From the product of step 7: 6-(Hydroxymethyl)-7,8-dihydropterin <=> Dihydropteroate. 6-(Hydroxymethyl)-7,8-dihydropterin + 4-Aminobenzoate <=> Dihydropteroate + H2O (R03066, EC 2.5.1.15). Catalysed by dihydropteroate synthase: folP (H3L92_02720).
Step 10: From the product of step 8: 6-Hydroxymethyl-7,8-dihydropterin diphosphate <=> Dihydropteroate. 6-Hydroxymethyl-7,8-dihydropterin diphosphate + 4-Aminobenzoate <=> Diphosphate + Dihydropteroate (R03067, EC 2.5.1.15). Catalysed by dihydropteroate synthase: folP.
Step 11: Dihydropteroate <=> Dihydrofolate. ATP + Dihydropteroate + L-Glutamate <=> ADP + Orthophosphate + Dihydrofolate (R02237, EC 6.3.2.12, 6.3.2.17). Catalysed by dihydrofolate synthase / folylpolyglutamate synthase: folC (H3L92_04855).
Step 12: Dihydrofolate <=> Tetrahydrofolate. Tetrahydrofolate + NAD+ <=> Dihydrofolate + NADH + H+ (R00936, EC 1.5.1.3). Catalysed by dihydrofolate reductase: H3L92_12370. Alternatively: Tetrahydrofolate + NADP+ <=> Dihydrofolate + NADPH + H+ (R00939, EC 1.5.1.3). Catalysed by dihydrofolate reductase: H3L92_12370.

[Pentose phosphate pathway (Pentose phosphate cycle) (module M00004, complete in this genome)]
Step 1: beta-D-Glucose 6-phosphate <=> D-Glucono-1,5-lactone 6-phosphate. beta-D-Glucose 6-phosphate + NADP+ <=> D-Glucono-1,5-lactone 6-phosphate + NADPH + H+ (R02736, EC 1.1.1.363, 1.1.1.49). Catalysed by glucose-6-phosphate 1-dehydrogenase: zwf (H3L92_03695). Alternatively: beta-D-Glucose 6-phosphate + NAD+ <=> D-Glucono-1,5-lactone 6-phosphate + NADH + H+ (R10907, EC 1.1.1.363). Catalysed by glucose-6-phosphate 1-dehydrogenase: zwf.
Step 2: D-Glucono-1,5-lactone 6-phosphate <=> 6-Phospho-D-gluconate. D-Glucono-1,5-lactone 6-phosphate + H2O <=> 6-Phospho-D-gluconate (R02035, EC 3.1.1.31). Catalysed by 6-phosphogluconolactonase: pgl (H3L92_03690).
Step 3: 6-Phospho-D-gluconate <=> D-Ribulose 5-phosphate. 6-Phospho-D-gluconate + NADP+ <=> D-Ribulose 5-phosphate + CO2 + NADPH + H+ (R01528, EC 1.1.1.44). Catalysed by 6-phosphogluconate dehydrogenase: gnd (H3L92_11405). Alternatively: 6-Phospho-D-gluconate + NAD+ <=> D-Ribulose 5-phosphate + CO2 + NADH + H+ (R10221, EC 1.1.1.343). Catalysed by 6-phosphogluconate dehydrogenase: gnd.
Step 4: D-Ribulose 5-phosphate <=> D-Xylulose 5-phosphate (R01529, EC 5.1.3.1). Catalysed by ribulose-phosphate 3-epimerase: rpe (H3L92_05060).
Step 5: From the product of step 3: D-Ribulose 5-phosphate <=> D-Ribose 5-phosphate. D-Ribose 5-phosphate <=> D-Ribulose 5-phosphate (R01056, EC 5.3.1.6). Catalysed by ribose 5-phosphate isomerase A: rpiA (H3L92_07185).
Step 6: D-Ribose 5-phosphate + D-Xylulose 5-phosphate <=> Sedoheptulose 7-phosphate + D-Glyceraldehyde 3-phosphate. Sedoheptulose 7-phosphate + D-Glyceraldehyde 3-phosphate <=> D-Ribose 5-phosphate + D-Xylulose 5-phosphate (R01641, EC 2.2.1.1). Catalysed by transketolase: tkt (H3L92_02790).
Step 7: Sedoheptulose 7-phosphate + D-Glyceraldehyde 3-phosphate <=> D-Erythrose 4-phosphate + D-Fructose 6-phosphate (R08575, EC 2.2.1.2). Catalysed by transaldolase: tal (H3L92_08730).
Step 8: D-Erythrose 4-phosphate + D-Xylulose 5-phosphate <=> D-Fructose 6-phosphate + D-Glyceraldehyde 3-phosphate. D-Fructose 6-phosphate + D-Glyceraldehyde 3-phosphate <=> D-Erythrose 4-phosphate + D-Xylulose 5-phosphate (R01067, EC 2.2.1.1). Catalysed by transketolase: tkt.
Step 9: D-Fructose 6-phosphate <=> alpha-D-Glucose 6-phosphate. alpha-D-Glucose 6-phosphate <=> D-Fructose 6-phosphate (R13199, EC 5.3.1.9). Catalysed by glucose-6-phosphate isomerase: pgi (H3L92_03675), pgi (H3L92_08520).
Step 10: alpha-D-Glucose 6-phosphate <=> beta-D-Glucose 6-phosphate (R02739, EC 5.3.1.9). Catalysed by glucose-6-phosphate isomerase: pgi.

[Citrate cycle (TCA cycle, Krebs cycle) (module M00009, complete in this genome)]
Step 1: Acetyl-CoA + Oxaloacetate <=> Citrate. Citrate + CoA <=> Acetyl-CoA + H2O + Oxaloacetate (R00351, EC 2.3.3.1, 2.3.3.5). Catalysed by citrate synthase: gltA (H3L92_05820); 2-methylcitrate synthase: prpC (H3L92_02350).
Step 2: Citrate <=> Isocitrate. Citrate <=> cis-Aconitate + H2O (R01325, EC 4.2.1.3). Catalysed by aconitate hydratase 2 / 2-methylisocitrate dehydratase: acnB (H3L92_10320). Then: Isocitrate <=> cis-Aconitate + H2O (R01900, EC 4.2.1.3). Catalysed by aconitate hydratase 2 / 2-methylisocitrate dehydratase: acnB. Alternatively: Citrate <=> Isocitrate (R01324, EC 4.2.1.3). Catalysed by aconitate hydratase 2 / 2-methylisocitrate dehydratase: acnB.
Step 3: Isocitrate <=> 2-Oxoglutarate. Isocitrate + NADP+ <=> Oxalosuccinate + NADPH + H+ (R01899, EC 1.1.1.42). Catalysed by isocitrate dehydrogenase: icd (H3L92_04210). Then: Oxalosuccinate <=> 2-Oxoglutarate + CO2 (R00268, EC 1.1.1.42). Catalysed by isocitrate dehydrogenase: icd. Alternatively: Isocitrate + NADP+ <=> 2-Oxoglutarate + CO2 + NADPH + H+ (R00267, EC 1.1.1.42). Catalysed by isocitrate dehydrogenase: icd.
Step 4: 2-Oxoglutarate + Enzyme N6-(lipoyl)lysine => [Dihydrolipoyllysine-residue succinyltransferase] S-succinyldihydrolipoyllysine. 2-Oxoglutarate + Thiamin diphosphate <=> 3-Carboxy-1-hydroxypropyl-ThPP + CO2 (R00621, EC 1.2.4.2). Catalysed by 2-oxoglutarate dehydrogenase E1 component: H3L92_05815. Then: 3-Carboxy-1-hydroxypropyl-ThPP + Enzyme N6-(lipoyl)lysine <=> [Dihydrolipoyllysine-residue succinyltransferase] S-succinyldihydrolipoyllysine + Thiamin diphosphate (R03316, EC 1.2.4.2). Catalysed by 2-oxoglutarate dehydrogenase E1 component: H3L92_05815. Alternatively: 2-Oxoglutarate + Enzyme N6-(lipoyl)lysine <=> [Dihydrolipoyllysine-residue succinyltransferase] S-succinyldihydrolipoyllysine + CO2 (R01700, EC 1.2.4.2). Catalysed by 2-oxoglutarate dehydrogenase E1 component: H3L92_05815.
Step 5: [Dihydrolipoyllysine-residue succinyltransferase] S-succinyldihydrolipoyllysine => Succinyl-CoA + Enzyme N6-(dihydrolipoyl)lysine. Succinyl-CoA + Enzyme N6-(dihydrolipoyl)lysine <=> CoA + [Dihydrolipoyllysine-residue succinyltransferase] S-succinyldihydrolipoyllysine (R02570, EC 2.3.1.61). Catalysed by 2-oxoglutarate dehydrogenase E2 component (dihydrolipoamide succinyltransferase): odhB (H3L92_05810).
Step 6: Enzyme N6-(dihydrolipoyl)lysine <=> Enzyme N6-(lipoyl)lysine. Enzyme N6-(dihydrolipoyl)lysine + NAD+ <=> Enzyme N6-(lipoyl)lysine + NADH + H+ (R07618, EC 1.8.1.4). Catalysed by dihydrolipoyl dehydrogenase: H3L92_02095, lpdA (H3L92_05800), lpdA (H3L92_07505).
Step 7: Succinyl-CoA <=> Succinate. Succinyl-CoA + Acetate <=> Acetyl-CoA + Succinate (R10343, EC 2.8.3.18). Catalysed by succinyl-CoA:acetate CoA-transferase: H3L92_06810.
Step 8: Succinate <=> Fumarate. Quinone + Succinate <=> Hydroquinone + Fumarate (R02164, EC 1.3.5.1). Catalysed by succinate dehydrogenase flavoprotein subunit: sdhA (H3L92_05835); succinate dehydrogenase iron-sulfur subunit: H3L92_05830; succinate dehydrogenase cytochrome b subunit: sdhC (H3L92_05845); succinate dehydrogenase membrane anchor subunit: sdhD (H3L92_05840); succinate dehydrogenase flavoprotein subunit: frdA (H3L92_04450); succinate dehydrogenase iron-sulfur subunit: H3L92_04455; succinate dehydrogenase subunit C: H3L92_04460; succinate dehydrogenase subunit D: H3L92_04465.
Step 9: Fumarate <=> (S)-Malate. (S)-Malate <=> Fumarate + H2O (R01082, EC 4.2.1.2). Catalysed by fumarate hydratase, class I: H3L92_09240; fumarate hydratase, class II: fumC (H3L92_09245).
Step 10: (S)-Malate <=> Oxaloacetate. (S)-Malate + NAD+ <=> Oxaloacetate + NADH + H+ (R00342, EC 1.1.1.37). Catalysed by malate dehydrogenase: H3L92_05850.

[Valine/isoleucine biosynthesis, pyruvate => valine / 2-oxobutanoate => isoleucine (module M00019, complete in this genome)]
Step 1: Pyruvate <=> (S)-2-Acetolactate. (S)-2-Acetolactate + CO2 <=> 2 Pyruvate (R00226, EC 2.2.1.6). Catalysed by acetolactate synthase I/II/III large subunit: ilvB (H3L92_01915); acetolactate synthase I/III small subunit: ilvN (H3L92_01920).
Step 2: (S)-2-Acetolactate <=> 3-Hydroxy-3-methyl-2-oxobutanoic acid (R05071, EC 1.1.1.86). Catalysed by ketol-acid reductoisomerase: ilvC (H3L92_01930).
Step 3: 3-Hydroxy-3-methyl-2-oxobutanoic acid => (R)-2,3-Dihydroxy-3-methylbutanoate. (R)-2,3-Dihydroxy-3-methylbutanoate + NADP+ <=> 3-Hydroxy-3-methyl-2-oxobutanoic acid + NADPH + H+ (R04440, EC 1.1.1.86). Catalysed by ketol-acid reductoisomerase: ilvC.
* Alternative to steps 2-3: (S)-2-Acetolactate => (R)-2,3-Dihydroxy-3-methylbutanoate. (R)-2,3-Dihydroxy-3-methylbutanoate + NADP+ <=> (S)-2-Acetolactate + NADPH + H+ (R04439, EC 1.1.1.86). Catalysed by ketol-acid reductoisomerase: ilvC.
Step 4: (R)-2,3-Dihydroxy-3-methylbutanoate <=> 3-Methyl-2-oxobutanoic acid. (R)-2,3-Dihydroxy-3-methylbutanoate <=> 3-Methyl-2-oxobutanoic acid + H2O (R04441, EC 4.2.1.9). Catalysed by dihydroxy-acid dehydratase: ilvD (H3L92_06660).
Step 5: 3-Methyl-2-oxobutanoic acid <=> L-Valine. L-Valine + 2-Oxoglutarate <=> 3-Methyl-2-oxobutanoic acid + L-Glutamate (R01214, EC 2.6.1.42). Catalysed by branched-chain amino acid aminotransferase: ilvE (H3L92_05495).
Step 6: New starting compound: 2-Oxobutanoate <=> (S)-2-Aceto-2-hydroxybutanoate. Pyruvate + 2-Oxobutanoate <=> (S)-2-Aceto-2-hydroxybutanoate + CO2 (R08648, EC 2.2.1.6). Catalysed by acetolactate synthase I/II/III large subunit: ilvB; acetolactate synthase I/III small subunit: ilvN.
Step 7: (S)-2-Aceto-2-hydroxybutanoate <=> (R)-3-Hydroxy-3-methyl-2-oxopentanoate (R05069, EC 1.1.1.86). Catalysed by ketol-acid reductoisomerase: ilvC.
Step 8: (R)-3-Hydroxy-3-methyl-2-oxopentanoate => (R)-2,3-Dihydroxy-3-methylpentanoate. (R)-2,3-Dihydroxy-3-methylpentanoate + NADP+ <=> (R)-3-Hydroxy-3-methyl-2-oxopentanoate + NADPH + H+ (R05068, EC 1.1.1.86). Catalysed by ketol-acid reductoisomerase: ilvC.
Step 9: (R)-2,3-Dihydroxy-3-methylpentanoate <=> (S)-3-Methyl-2-oxopentanoic acid. (R)-2,3-Dihydroxy-3-methylpentanoate <=> (S)-3-Methyl-2-oxopentanoic acid + H2O (R05070, EC 4.2.1.9). Catalysed by dihydroxy-acid dehydratase: ilvD.
Step 10: (S)-3-Methyl-2-oxopentanoic acid <=> L-Isoleucine. L-Isoleucine + 2-Oxoglutarate <=> (S)-3-Methyl-2-oxopentanoic acid + L-Glutamate (R02199, EC 2.6.1.42). Catalysed by branched-chain amino acid aminotransferase: ilvE.

[De novo purine biosynthesis, PRPP + glutamine => IMP (module M00048, complete in this genome)]
Step 1: 5-Phospho-alpha-D-ribose 1-diphosphate + L-Glutamine <=> 5-Phosphoribosylamine. 5-Phosphoribosylamine + Diphosphate + L-Glutamate <=> L-Glutamine + 5-Phospho-alpha-D-ribose 1-diphosphate + H2O (R01072, EC 2.4.2.14). Catalysed by amidophosphoribosyltransferase: purF (H3L92_04870).
Step 2: 5-Phosphoribosylamine <=> 5'-Phosphoribosylglycinamide. ATP + 5-Phosphoribosylamine + Glycine <=> ADP + Orthophosphate + 5'-Phosphoribosylglycinamide (R04144, EC 6.3.4.13). Catalysed by phosphoribosylamine---glycine ligase: purD (H3L92_11595).
Step 3: 5'-Phosphoribosylglycinamide <=> 5'-Phosphoribosyl-N-formylglycinamide. 10-Formyltetrahydrofolate + 5'-Phosphoribosylglycinamide <=> Tetrahydrofolate + 5'-Phosphoribosyl-N-formylglycinamide (R04325, EC 2.1.2.2). Catalysed by phosphoribosylglycinamide formyltransferase 1: H3L92_06915.
Step 4: 5'-Phosphoribosyl-N-formylglycinamide <=> 2-(Formamido)-N1-(5'-phosphoribosyl)acetamidine. ATP + 5'-Phosphoribosyl-N-formylglycinamide + L-Glutamine + H2O <=> ADP + Orthophosphate + 2-(Formamido)-N1-(5'-phosphoribosyl)acetamidine + L-Glutamate (R04463, EC 6.3.5.3). Catalysed by phosphoribosylformylglycinamidine synthase: purL (H3L92_07420).
Step 5: 2-(Formamido)-N1-(5'-phosphoribosyl)acetamidine <=> Aminoimidazole ribotide. ATP + 2-(Formamido)-N1-(5'-phosphoribosyl)acetamidine <=> ADP + Orthophosphate + Aminoimidazole ribotide (R04208, EC 6.3.3.1). Catalysed by phosphoribosylformylglycinamidine cyclo-ligase: H3L92_01850.
Step 6: Aminoimidazole ribotide <=> 5-Carboxyamino-1-(5-phospho-D-ribosyl)imidazole. ATP + Aminoimidazole ribotide + HCO3- <=> ADP + Orthophosphate + 5-Carboxyamino-1-(5-phospho-D-ribosyl)imidazole (R07404, EC 6.3.4.18). Catalysed by 5-(carboxyamino)imidazole ribonucleotide synthase: H3L92_02280.
Step 7: 5-Carboxyamino-1-(5-phospho-D-ribosyl)imidazole <=> 1-(5-Phospho-D-ribosyl)-5-amino-4-imidazolecarboxylate (R07405, EC 5.4.99.18). Catalysed by 5-(carboxyamino)imidazole ribonucleotide mutase: purE (H3L92_06850).
Step 8: 1-(5-Phospho-D-ribosyl)-5-amino-4-imidazolecarboxylate <=> 1-(5'-Phosphoribosyl)-5-amino-4-(N-succinocarboxamide)-imidazole. ATP + 1-(5-Phospho-D-ribosyl)-5-amino-4-imidazolecarboxylate + L-Aspartate <=> ADP + Orthophosphate + 1-(5'-Phosphoribosyl)-5-amino-4-(N-succinocarboxamide)-imidazole (R04591, EC 6.3.2.6). Catalysed by phosphoribosylaminoimidazole-succinocarboxamide synthase: H3L92_06255.
Step 9: 1-(5'-Phosphoribosyl)-5-amino-4-(N-succinocarboxamide)-imidazole <=> 1-(5'-Phosphoribosyl)-5-amino-4-imidazolecarboxamide. 1-(5'-Phosphoribosyl)-5-amino-4-(N-succinocarboxamide)-imidazole <=> Fumarate + 1-(5'-Phosphoribosyl)-5-amino-4-imidazolecarboxamide (R04559, EC 4.3.2.2). Catalysed by adenylosuccinate lyase: purB (H3L92_12095).
Step 10: 1-(5'-Phosphoribosyl)-5-amino-4-imidazolecarboxamide <=> 1-(5'-Phosphoribosyl)-5-formamido-4-imidazolecarboxamide. 10-Formyltetrahydrofolate + 1-(5'-Phosphoribosyl)-5-amino-4-imidazolecarboxamide <=> Tetrahydrofolate + 1-(5'-Phosphoribosyl)-5-formamido-4-imidazolecarboxamide (R04560, EC 2.1.2.3). Catalysed by phosphoribosylaminoimidazolecarboxamide formyltransferase / IMP cyclohydrolase: purH (H3L92_08570).
Step 11: 1-(5'-Phosphoribosyl)-5-formamido-4-imidazolecarboxamide <=> IMP. IMP + H2O <=> 1-(5'-Phosphoribosyl)-5-formamido-4-imidazolecarboxamide (R01127, EC 3.5.4.10). Catalysed by phosphoribosylaminoimidazolecarboxamide formyltransferase / IMP cyclohydrolase: purH.

[Heme biosynthesis, plants and bacteria, glutamate => heme (module M00121, complete in this genome)]
Step 1: L-Glutamate <=> L-Glutamyl-tRNA(Glu). tRNA(Glu) + L-Glutamate + ATP <=> L-Glutamyl-tRNA(Glu) + Diphosphate + AMP (R05578, EC 6.1.1.17). Catalysed by glutamyl-tRNA synthetase: H3L92_11725.
Step 2: L-Glutamyl-tRNA(Glu) <=> (S)-4-Amino-5-oxopentanoate. L-Glutamyl-tRNA(Glu) + NADPH + H+ <=> (S)-4-Amino-5-oxopentanoate + tRNA(Glu) + NADP+ (R04109, EC 1.2.1.70). Catalysed by glutamyl-tRNA reductase: H3L92_06630.
Step 3: (S)-4-Amino-5-oxopentanoate <=> 5-Aminolevulinate. 5-Aminolevulinate <=> (S)-4-Amino-5-oxopentanoate (R02272, EC 5.4.3.8). Catalysed by glutamate-1-semialdehyde 2,1-aminomutase: hemL (H3L92_00665).
Step 4: 5-Aminolevulinate <=> Porphobilinogen. 2 5-Aminolevulinate <=> Porphobilinogen + 2 H2O (R00036, EC 4.2.1.24). Catalysed by porphobilinogen synthase: hemB (H3L92_08175).
Step 5: Porphobilinogen <=> Hydroxymethylbilane. 4 Porphobilinogen + H2O <=> Hydroxymethylbilane + 4 Ammonia (R00084, EC 2.5.1.61). Catalysed by hydroxymethylbilane synthase: hemC (H3L92_02610).
Step 6: Hydroxymethylbilane <=> Uroporphyrinogen III. Hydroxymethylbilane <=> Uroporphyrinogen III + H2O (R03165, EC 4.2.1.75). Catalysed by uroporphyrinogen-III synthase: H3L92_02775.
Step 7: Uroporphyrinogen III <=> Coproporphyrinogen III. Uroporphyrinogen III <=> Coproporphyrinogen III + 4 CO2 (R03197, EC 4.1.1.37). Catalysed by uroporphyrinogen decarboxylase: H3L92_02760.
Step 8: Coproporphyrinogen III <=> Protoporphyrinogen IX. Coproporphyrinogen III + Oxygen <=> Protoporphyrinogen IX + 2 CO2 + 2 H2O (R03220, EC 1.3.3.3). Catalysed by coproporphyrinogen III oxidase: hemF (H3L92_05710). Alternatively: Coproporphyrinogen III + 2 S-Adenosyl-L-methionine <=> Protoporphyrinogen IX + 2 CO2 + 2 L-Methionine + 2 5'-Deoxyadenosine (R06895, EC 1.3.98.3). Catalysed by oxygen-independent coproporphyrinogen III oxidase: hemN (H3L92_10135).
Step 9: Protoporphyrinogen IX <=> Protoporphyrin. Protoporphyrinogen IX + 3 Acceptor <=> Protoporphyrin + 3 Reduced acceptor (R12605, EC 1.3.99.-). Catalysed by protoporphyrinogen IX oxidase: H3L92_11500.
Step 10: Protoporphyrin <=> Heme. Protoporphyrin + Fe2+ <=> Heme + 2 H+ (R00310, EC 4.98.1.1). Catalysed by protoporphyrin/coproporphyrin ferrochelatase: H3L92_01630.

[Histidine biosynthesis, PRPP => histidine (module M00026, complete in this genome)]
Step 1: 5-Phospho-alpha-D-ribose 1-diphosphate <=> 1-(5-Phospho-D-ribosyl)-ATP. 1-(5-Phospho-D-ribosyl)-ATP + Diphosphate <=> ATP + 5-Phospho-alpha-D-ribose 1-diphosphate (R01071, EC 2.4.2.17). Catalysed by ATP phosphoribosyltransferase: H3L92_01230; ATP phosphoribosyltransferase regulatory subunit: H3L92_07780.
Step 2: 1-(5-Phospho-D-ribosyl)-ATP <=> Phosphoribosyl-AMP. 1-(5-Phospho-D-ribosyl)-ATP + H2O <=> Phosphoribosyl-AMP + Diphosphate (R04035, EC 3.6.1.31). Catalysed by phosphoribosyl-ATP pyrophosphohydrolase: H3L92_06125.
Step 3: Phosphoribosyl-AMP <=> 5-(5-Phospho-D-ribosylaminoformimino)-1-(5-phosphoribosyl)-imidazole-4-carboxamide. Phosphoribosyl-AMP + H2O <=> 5-(5-Phospho-D-ribosylaminoformimino)-1-(5-phosphoribosyl)-imidazole-4-carboxamide (R04037, EC 3.5.4.19). Catalysed by phosphoribosyl-AMP cyclohydrolase: hisI (H3L92_06130).
Step 4: 5-(5-Phospho-D-ribosylaminoformimino)-1-(5-phosphoribosyl)-imidazole-4-carboxamide <=> N-(5'-Phospho-D-1'-ribulosylformimino)-5-amino-1-(5''-phospho-D-ribosyl)-4-imidazolecarboxamide (R04640, EC 5.3.1.16). Catalysed by phosphoribosylformimino-5-aminoimidazole carboxamide ribotide isomerase: hisA (H3L92_06680).
Step 5: N-(5'-Phospho-D-1'-ribulosylformimino)-5-amino-1-(5''-phospho-D-ribosyl)-4-imidazolecarboxamide <=> D-erythro-1-(Imidazol-4-yl)glycerol 3-phosphate. N-(5'-Phospho-D-1'-ribulosylformimino)-5-amino-1-(5''-phospho-D-ribosyl)-4-imidazolecarboxamide + L-Glutamine <=> D-erythro-1-(Imidazol-4-yl)glycerol 3-phosphate + 1-(5'-Phosphoribosyl)-5-amino-4-imidazolecarboxamide + L-Glutamate (R04558, EC 4.3.2.10). Catalysed by imidazole glycerol-phosphate synthase subunit HisF: hisF (H3L92_06665); imidazole glycerol-phosphate synthase subunit HisH: hisH (H3L92_06685).
Step 6: D-erythro-1-(Imidazol-4-yl)glycerol 3-phosphate <=> 3-(Imidazol-4-yl)-2-oxopropyl phosphate. D-erythro-1-(Imidazol-4-yl)glycerol 3-phosphate <=> 3-(Imidazol-4-yl)-2-oxopropyl phosphate + H2O (R03457, EC 4.2.1.19). Catalysed by imidazoleglycerol-phosphate dehydratase: hisB (H3L92_06480).
Step 7: 3-(Imidazol-4-yl)-2-oxopropyl phosphate <=> L-Histidinol phosphate. L-Histidinol phosphate + 2-Oxoglutarate <=> 3-(Imidazol-4-yl)-2-oxopropyl phosphate + L-Glutamate (R03243, EC 2.6.1.9). Catalysed by histidinol-phosphate aminotransferase: H3L92_06485.
Step 8: L-Histidinol phosphate <=> L-Histidinol. L-Histidinol phosphate + H2O <=> L-Histidinol + Orthophosphate (R03013, EC 3.1.3.15). Catalysed by histidinol-phosphatase: H3L92_03590.
Step 9: L-Histidinol <=> L-Histidinal. L-Histidinol + NAD+ <=> L-Histidinal + NADH + H+ (R03012, EC 1.1.1.23). Catalysed by histidinol dehydrogenase: hisD (H3L92_01245).
Step 10: L-Histidinal <=> L-Histidine. L-Histidinal + H2O + NAD+ <=> L-Histidine + NADH + H+ (R01163, EC 1.1.1.23). Catalysed by histidinol dehydrogenase: hisD.

[Lysine biosynthesis, succinyl-DAP pathway, aspartate => lysine (module M00016, complete in this genome)]
Step 1: L-Aspartate <=> 4-Phospho-L-aspartate. ATP + L-Aspartate <=> ADP + 4-Phospho-L-aspartate (R00480, EC 2.7.2.4). Catalysed by aspartate kinase: H3L92_05980.
Step 2: 4-Phospho-L-aspartate <=> L-Aspartate 4-semialdehyde. L-Aspartate 4-semialdehyde + Orthophosphate + NADP+ <=> 4-Phospho-L-aspartate + NADPH + H+ (R02291, EC 1.2.1.11). Catalysed by aspartate-semialdehyde dehydrogenase: asd (H3L92_11180).
Step 3: L-Aspartate 4-semialdehyde <=> (2S,4S)-4-Hydroxy-2,3,4,5-tetrahydrodipicolinate. L-Aspartate 4-semialdehyde + Pyruvate <=> (2S,4S)-4-Hydroxy-2,3,4,5-tetrahydrodipicolinate + H2O (R10147, EC 4.3.3.7). Catalysed by 4-hydroxy-tetrahydrodipicolinate synthase: H3L92_09190.
